272563.120.PATRIC.KEGGprot.bhi (csbl/cdifficile_diet_interactions): Drug metabolism - other enzymes
Organism: an organism or community that the file does not name
8 reactions and 13 genes.
The model file names no subsystems; reactions are grouped by the subsystem or pathway that their identifiers have in BiGG, VMH, KEGG or MetaCyc, so a group may be only a fragment of its pathway.
The model names genes by KEGG entries, such as cdf:CD630_05570. These are probably homologs, not this organism's own genes.

- 5-Fluorouridine + ATP <=> 5-Fluorouridine monophosphate + ADP + H+ in the cytosol. ATP:5-fluorouridine 5'-phosphotransferase (EC 2.7.1.48), encoded by cdf:CD630_05570 or ial:IALB_0134.
- 5'-Deoxy-5-fluorocytidine + H2O + H+ <=> Doxifluridine + NH3 in the cytosol. 5'-deoxy-5-fluorocytidine aminohydrolase (EC 3.5.4.5), encoded by cdf:CD630_24380.
- 5-Fluorodihydrouracil + H2O <=> 2-Fluoro-3-ureidopropionic acid + H+ in the cytosol. 5,6-dihydro-5-fluorouracil amidohydrolase (EC 3.5.2.2), encoded by cdf:CD630_31780 or cdf:CD630_20830.
- 6-Methylmercaptopurine + PRPP <=> 6-Methylthioinosine-5'-monophosphate + PPi + H+ in the cytosol. 6-Methylthiopurine 5'-Monophosphate Ribonucleotide:Diphosphate Phospho-D-Ribosyltransferase (EC 2.4.2.8), encoded by cdf:CD630_32310 or cdf:CD630_26910.
- Mercaptopurine + PRPP <=> 6-Thioinosine 5'-monophosphate + PPi + H+ in the cytosol. 6-Thioinosine 5'-Monophosphate:Diphosphate Phospho-D-Ribosyltransferase (EC 2.4.2.8), encoded by cdf:CD630_32310 or cdf:CD630_26910.
- 6-Thioinosine 5'-monophosphate + H2O + NAD <=> 6-Thioxanthine 5'-monophosphate + NADH + H+ in the cytosol. 6-thioinosine 5'-monophosphate:NAD+ oxidoreductase (EC 1.1.1.205), encoded by mfs:MFS40622_0148 or nir:NSED_00660 or mka:MK1600 or cdf:CD630_23350 or mru:mru_1208.
- H2O + ATP + L-Glutamine + 6-Thioxanthine 5'-monophosphate <=> 6-Thioguanosine monophosphate + PPi + AMP + L-Glutamate + 3 H+ in the cytosol. 6-Thioxanthine 5'-Monophosphate:L-Glutamine Amido-Ligase (Amp-Forming) (EC 6.3.5.2), encoded by cdf:CD630_01980.
- Thioguanine + PRPP <=> 6-Thioguanosine monophosphate + PPi + H+ in the cytosol. 6-Thioguanosine Monophosphate:Diphosphate Phospho-D-Ribosyltransferase (EC 2.4.2.8), encoded by cdf:CD630_32310 or cdf:CD630_26910.

Genes: mfs:MFS40622_0148, nir:NSED_00660, mka:MK1600, cdf:CD630_23350, mru:mru_1208, cdf:CD630_05570, ial:IALB_0134, cdf:CD630_24380, cdf:CD630_31780, cdf:CD630_20830, cdf:CD630_32310, cdf:CD630_26910, cdf:CD630_01980